Pathway: Glutathione metabolism - Corynebacterium sp. sy039
KEGG pathway cory00480
Organism: Corynebacterium sp. sy039 (Prokaryotes > Bacteria > Actinomycetota > Corynebacterium)
The steps and any description are KEGG's general ones. This genome's genes are matched to them by orthology.
Class: Metabolism > Metabolism of other amino acids

Reactions:
L-Glutamate => gamma-L-Glutamyl-L-cysteine. ATP + L-Glutamate + L-Cysteine <=> ADP + Orthophosphate + gamma-L-Glutamyl-L-cysteine (R00894, EC 6.3.2.2). Catalysed by glutamate---cysteine ligase / carboxylate-amine ligase: FQV43_00915.
5-Oxoproline => L-Glutamate. ATP + 5-Oxoproline + 2 H2O <=> ADP + Orthophosphate + L-Glutamate (R00251, EC 3.5.2.9). Catalysed by 5-oxoprolinase (ATP-hydrolysing) subunit A: pxpA (FQV43_00130).
Glutathione => Cys-Gly + L-Glutamate. Glutathione + H2O <=> Cys-Gly + L-Glutamate (R00494, EC 3.4.19.13). Catalysed by gamma-glutamyltranspeptidase / glutathione hydrolase: ggt (FQV43_01610).
Cys-Gly => Glycine + L-Cysteine. Cys-Gly + H2O <=> L-Cysteine + Glycine (R00899, EC 3.4.11.1, 3.4.11.2). Catalysed by leucyl aminopeptidase: FQV43_07100; aminopeptidase N: pepN (FQV43_01250), pepN (FQV43_08160).
Glutathione + L-Amino acid => (5-L-Glutamyl)-L-amino acid + Cys-Gly. Glutathione + L-Amino acid <=> Cys-Gly + (5-L-Glutamyl)-L-amino acid (R01262, EC 2.3.2.2). Catalysed by gamma-glutamyltranspeptidase / glutathione hydrolase: ggt.
R-S-Glutathione => R-S-Cysteinylglycine + L-Glutamate. R-S-Glutathione + H2O <=> R-S-Cysteinylglycine + L-Glutamate (R03916, EC 2.3.2.2). Catalysed by gamma-glutamyltranspeptidase / glutathione hydrolase: ggt.
R-S-Cysteinylglycine => S-Substituted L-cysteine + Glycine. R-S-Cysteinylglycine + H2O <=> S-Substituted L-cysteine + Glycine (R04951, EC 3.4.11.1, 3.4.11.2). Catalysed by leucyl aminopeptidase: FQV43_07100; aminopeptidase N: pepN.
NADP+ => NADPH. Isocitrate + NADP+ <=> 2-Oxoglutarate + CO2 + NADPH + H+ (R00267, EC 1.1.1.42). Catalysed by isocitrate dehydrogenase: FQV43_02035.
NADP+ => NADPH. 6-Phospho-D-gluconate + NADP+ <=> D-Ribulose 5-phosphate + CO2 + NADPH + H+ (R01528, EC 1.1.1.44). Catalysed by 6-phosphogluconate dehydrogenase: gndA (FQV43_04955).
NADP+ => NADPH. beta-D-Glucose 6-phosphate + NADP+ <=> D-Glucono-1,5-lactone 6-phosphate + NADPH + H+ (R02736, EC 1.1.1.363, 1.1.1.49). Catalysed by glucose-6-phosphate 1-dehydrogenase: FQV43_05355.
